A KEGG organism pathway
Organism: Acetivibrio saccincola (Prokaryotes > Bacteria > Clostridia > Acetivibrio)
Genes are placed on KEGG's reference pathway by orthology. The organism may not use every step.

## Reaction sequence 1
Step 1: Malonyl-[acyl-carrier protein] => Malonyl-[acp] methyl ester. S-Adenosyl-L-methionine + Malonyl-[acyl-carrier protein] <=> S-Adenosyl-L-homocysteine + Malonyl-[acp] methyl ester (R09543, EC 2.1.1.197). Catalysed by malonyl-CoA O-methyltransferase: bioC (HVS_08730).
Step 2: Malonyl-[acp] methyl ester => 3-Ketoglutaryl-[acp] methyl ester. Malonyl-[acp] methyl ester + Malonyl-[acyl-carrier protein] <=> 3-Ketoglutaryl-[acp] methyl ester + CO2 + Acyl-carrier protein (R10115, EC 2.3.1.179). Catalysed by 3-oxoacyl-[acyl-carrier-protein] synthase II: fabF1 (HVS_08710), fabF2 (HVS_08965).
Step 3: 3-Ketoglutaryl-[acp] methyl ester => 3-Hydroxyglutaryl-[acp] methyl ester. 3-Ketoglutaryl-[acp] methyl ester + NADPH + H+ <=> 3-Hydroxyglutaryl-[acp] methyl ester + NADP+ (R10116, EC 1.1.1.100). Catalysed by 3-oxoacyl-[acyl-carrier protein] reductase: fabG1 (HVS_01505), fabG3 (HVS_08975), fabG4 (HVS_13940).
Step 4: 3-Hydroxyglutaryl-[acp] methyl ester => Enoylglutaryl-[acp] methyl ester. 3-Hydroxyglutaryl-[acp] methyl ester <=> Enoylglutaryl-[acp] methyl ester + H2O (R10117, EC 4.2.1.59). Catalysed by 3-hydroxyacyl-[acyl-carrier-protein] dehydratase: fabZ (HVS_00515).
Step 5: Enoylglutaryl-[acp] methyl ester => Glutaryl-[acp] methyl ester. Enoylglutaryl-[acp] methyl ester + NADPH + H+ <=> Glutaryl-[acp] methyl ester + NADP+ (R10118, EC 1.3.1.10). Catalysed by enoyl-[acyl-carrier protein] reductase I: fabI (HVS_05505).
Step 6: Glutaryl-[acp] methyl ester => 3-Ketopimeloyl-[acp] methyl ester. Glutaryl-[acp] methyl ester + Malonyl-[acyl-carrier protein] <=> 3-Ketopimeloyl-[acp] methyl ester + CO2 + Acyl-carrier protein (R10119, EC 2.3.1.179). Catalysed by 3-oxoacyl-[acyl-carrier-protein] synthase II: fabF1, fabF2.
Step 7: 3-Ketopimeloyl-[acp] methyl ester => 3-Hydroxypimeloyl-[acp] methyl ester. 3-Ketopimeloyl-[acp] methyl ester + NADPH + H+ <=> 3-Hydroxypimeloyl-[acp] methyl ester + NADP+ (R10120, EC 1.1.1.100). Catalysed by 3-oxoacyl-[acyl-carrier protein] reductase: fabG1, fabG3, fabG4.
Step 8: 3-Hydroxypimeloyl-[acp] methyl ester => Enoylpimeloyl-[acp] methyl ester. 3-Hydroxypimeloyl-[acp] methyl ester <=> Enoylpimeloyl-[acp] methyl ester + H2O (R10121, EC 4.2.1.59). Catalysed by 3-hydroxyacyl-[acyl-carrier-protein] dehydratase: fabZ.
Step 9: Enoylpimeloyl-[acp] methyl ester => Pimeloyl-[acyl-carrier protein] methyl ester. Enoylpimeloyl-[acp] methyl ester + NADPH + H+ <=> Pimeloyl-[acyl-carrier protein] methyl ester + NADP+ (R10122, EC 1.3.1.10). Catalysed by enoyl-[acyl-carrier protein] reductase I: fabI.
Step 10: Pimeloyl-[acyl-carrier protein] methyl ester => Pimeloyl-[acyl-carrier protein]. Pimeloyl-[acyl-carrier protein] methyl ester + H2O <=> Pimeloyl-[acyl-carrier protein] + Methanol (R09725, EC 3.1.1.85). Catalysed by pimeloyl-[acyl-carrier protein] methyl ester esterase: bioH (HVS_08725).

## Reaction sequence 2
Step 1: UMP <=> UDP. ATP + UMP <=> ADP + UDP (R00158, EC 2.7.4.22). Catalysed by uridylate kinase: pyrH (HVS_06440).
Step 2: UDP <=> UTP. ATP + UDP <=> ADP + UTP (R00156, EC 2.7.4.6). Catalysed by nucleoside-diphosphate kinase: ndk (HVS_08205).
Step 3: UTP => CTP. ATP + UTP + Ammonia <=> ADP + Orthophosphate + CTP (R00571, EC 6.3.4.2). Catalysed by CTP synthase: pyrG (HVS_14445). Alternatively: ATP + UTP + L-Glutamine + H2O <=> ADP + Orthophosphate + CTP + L-Glutamate (R00573, EC 6.3.4.2). Catalysed by CTP synthase: pyrG.
Step 4: CTP <=> CDP. ATP + CDP <=> ADP + CTP (R00570, EC 2.7.4.6). Catalysed by nucleoside-diphosphate kinase: ndk.

## Reaction sequence 3
Step 1: L-Aspartate => Iminoaspartate. L-Aspartate + Oxygen <=> Iminoaspartate + Hydrogen peroxide (R00481, EC 1.4.3.16). Catalysed by L-aspartate oxidase: nadB2 (HVS_16260).
Step 2: Iminoaspartate => Quinolinate. Quinolinate + 2 H2O + Orthophosphate <=> Iminoaspartate + Glycerone phosphate (R04292, EC 2.5.1.72). Catalysed by quinolinate synthase: nadA (HVS_16265).
Step 3: Quinolinate => Nicotinate D-ribonucleotide. Nicotinate D-ribonucleotide + Diphosphate + CO2 <=> Quinolinate + 5-Phospho-alpha-D-ribose 1-diphosphate (R03348, EC 2.4.2.19). Catalysed by nicotinate-nucleotide pyrophosphorylase (carboxylating): nadC (HVS_16255).
Step 4: Nicotinate D-ribonucleotide => Deamino-NAD+. ATP + Nicotinate D-ribonucleotide <=> Diphosphate + Deamino-NAD+ (R03005, EC 2.7.7.18). Catalysed by nicotinate-nucleotide adenylyltransferase: nadD (HVS_06335).
Step 5: Deamino-NAD+ => NAD+. ATP + Deamino-NAD+ + L-Glutamine + H2O <=> AMP + Diphosphate + NAD+ + L-Glutamate (R00257, EC 6.3.5.1). Catalysed by NAD+ synthase (glutamine-hydrolysing): nadE (HVS_02720).

## Reaction sequence 4
Step 1: L-Valine <=> 3-Methyl-2-oxobutanoic acid. L-Valine + 2-Oxoglutarate <=> 3-Methyl-2-oxobutanoic acid + L-Glutamate (R01214, EC 2.6.1.42). Catalysed by branched-chain amino acid aminotransferase: ilvK (HVS_07830).
Step 2: 3-Methyl-2-oxobutanoic acid => 2-Dehydropantoate. 5,10-Methylenetetrahydrofolate + 3-Methyl-2-oxobutanoic acid + H2O <=> Tetrahydrofolate + 2-Dehydropantoate (R01226, EC 2.1.2.11). Catalysed by 3-methyl-2-oxobutanoate hydroxymethyltransferase: panB (HVS_09470).
Step 3: 2-Dehydropantoate => (R)-Pantoate. (R)-Pantoate + NADP+ <=> 2-Dehydropantoate + NADPH + H+ (R02472, EC 1.1.1.169). Catalysed by 2-dehydropantoate 2-reductase: HVS_15880.
Step 4: New starting compound: L-Aspartate => beta-Alanine. L-Aspartate <=> beta-Alanine + CO2 (R00489, EC 4.1.1.11). Catalysed by aspartate 1-decarboxylase: panD (HVS_09460).
Step 5: (R)-Pantoate + beta-Alanine => Pantothenate. ATP + (R)-Pantoate + beta-Alanine <=> AMP + Diphosphate + Pantothenate (R02473, EC 6.3.2.1). Catalysed by pantoate--beta-alanine ligase: panC (HVS_09465).

## Reaction sequence 5
Step 1: Pantothenate => D-4'-Phosphopantothenate. ATP + Pantothenate <=> ADP + D-4'-Phosphopantothenate (R03018, EC 2.7.1.33). Catalysed by type III pantothenate kinase: coaX (HVS_14905).
Step 2: D-4'-Phosphopantothenate => (R)-4'-Phosphopantothenoyl-L-cysteine. CTP + D-4'-Phosphopantothenate + L-Cysteine <=> CMP + Diphosphate + (R)-4'-Phosphopantothenoyl-L-cysteine (R04231, EC 6.3.2.5). Catalysed by phosphopantothenoylcysteine decarboxylase / phosphopantothenate---cysteine ligase: coaBC (HVS_11220).
Step 3: (R)-4'-Phosphopantothenoyl-L-cysteine => Pantetheine 4'-phosphate. (R)-4'-Phosphopantothenoyl-L-cysteine <=> Pantetheine 4'-phosphate + CO2 (R03269, EC 4.1.1.36). Catalysed by phosphopantothenoylcysteine decarboxylase / phosphopantothenate---cysteine ligase: coaBC.
Step 4: Pantetheine 4'-phosphate => Dephospho-CoA. ATP + Pantetheine 4'-phosphate <=> Diphosphate + Dephospho-CoA (R03035, EC 2.7.7.3). Catalysed by pantetheine-phosphate adenylyltransferase: coaD (HVS_11025).
Step 5: Dephospho-CoA => CoA. ATP + Dephospho-CoA <=> ADP + CoA (R00130, EC 2.7.1.24). Catalysed by dephospho-CoA kinase: coaE (HVS_08920).

## Reaction sequence 6
Step 1: Pimeloyl-[acyl-carrier protein] => 8-Amino-7-oxononanoate. Pimeloyl-[acyl-carrier protein] + L-Alanine <=> 8-Amino-7-oxononanoate + Acyl-carrier protein + CO2 (R10124, EC 2.3.1.47). Catalysed by 8-amino-7-oxononanoate synthase: bioF (HVS_08720).
Step 2: New starting compound: Pimeloyl-CoA => 8-Amino-7-oxononanoate. Pimeloyl-CoA + L-Alanine <=> 8-Amino-7-oxononanoate + CoA + CO2 (R03210, EC 2.3.1.47). Catalysed by 8-amino-7-oxononanoate synthase: bioF.
Step 3: 8-Amino-7-oxononanoate => 7,8-Diaminononanoate. S-Adenosyl-L-methionine + 8-Amino-7-oxononanoate <=> S-Adenosyl-4-methylthio-2-oxobutanoate + 7,8-Diaminononanoate (R03231, EC 2.6.1.62). Catalysed by adenosylmethionine---8-amino-7-oxononanoate aminotransferase: bioA (HVS_08745).
Step 4: 7,8-Diaminononanoate => Dethiobiotin. ATP + 7,8-Diaminononanoate + CO2 <=> ADP + Orthophosphate + Dethiobiotin (R03182, EC 6.3.3.3). Catalysed by dethiobiotin synthetase: bioD1 (HVS_08740).
Step 5: Dethiobiotin => Biotin. Dethiobiotin + Sulfur donor + 2 S-Adenosyl-L-methionine + 2 e- + 2 H+ <=> Biotin + 2 L-Methionine + 2 5'-Deoxyadenosine (R01078, EC 2.8.1.6). Catalysed by biotin synthase: thiH2 (HVS_07980), bioB (HVS_08735).

## Reaction sequence 7
Step 1: IMP => N6-(1,2-Dicarboxyethyl)-AMP. GTP + IMP + L-Aspartate <=> GDP + Orthophosphate + N6-(1,2-Dicarboxyethyl)-AMP (R01135, EC 6.3.4.4). Catalysed by adenylosuccinate synthase: purA (HVS_12100).
Step 2: N6-(1,2-Dicarboxyethyl)-AMP => AMP. N6-(1,2-Dicarboxyethyl)-AMP <=> Fumarate + AMP (R01083, EC 4.3.2.2). Catalysed by adenylosuccinate lyase: purB (HVS_09325).
Step 3: AMP => ADP. ATP + AMP <=> 2 ADP (R00127, EC 2.7.4.3). Catalysed by adenylate kinase: adk (HVS_15290).
Step 4: ADP => ATP. ATP + NDP <=> ADP + Nucleoside triphosphate (R00331, EC 2.7.4.6). Catalysed by nucleoside-diphosphate kinase: ndk.

## Reaction sequence 8
Step 1: Tetrahydrofolate => 5,10-Methylenetetrahydrofolate. 5,10-Methylenetetrahydrofolate + Glycine + H2O <=> Tetrahydrofolate + L-Serine (R00945, EC 2.1.2.1). Catalysed by glycine hydroxymethyltransferase: glyA (HVS_07605).
Step 2: 5,10-Methylenetetrahydrofolate <=> 5,10-Methenyltetrahydrofolate. 5,10-Methylenetetrahydrofolate + NADP+ <=> 5,10-Methenyltetrahydrofolate + NADPH (R01220, EC 1.5.1.5). Catalysed by methylenetetrahydrofolate dehydrogenase (NADP+) / methenyltetrahydrofolate cyclohydrolase: folD (HVS_07405).
Step 3: 5,10-Methenyltetrahydrofolate <=> 10-Formyltetrahydrofolate. 5,10-Methenyltetrahydrofolate + H2O <=> 10-Formyltetrahydrofolate + H+ (R01655, EC 3.5.4.9). Catalysed by methylenetetrahydrofolate dehydrogenase (NADP+) / methenyltetrahydrofolate cyclohydrolase: folD.
Step 4: 10-Formyltetrahydrofolate => Tetrahydrofolate. Tetrahydrofolate + Formate + ATP <=> ADP + Orthophosphate + 10-Formyltetrahydrofolate (R00943, EC 6.3.4.3). Catalysed by formate--tetrahydrofolate ligase: fhs (HVS_00155).

## Reaction sequence 9 (genes listed for only part of it)
Step 1: Cob(II)yrinate a,c diamide => Adenosyl cobyrinate a,c diamide. 2 ATP + 2 Cob(II)yrinate a,c diamide + [Reduced NADPH---hemoprotein reductase] <=> 2 Triphosphate + 2 Adenosyl cobyrinate a,c diamide + [Oxidized NADPH---hemoprotein reductase] (R12184, EC 2.5.1.17). Catalysed by cob(I)alamin adenosyltransferase: btuR (HVS_09130).
Step 2: Adenosyl cobyrinate a,c diamide => Adenosyl cobyrinate hexaamide. Reaction R05225. No gene is listed for this step.
Step 3: Adenosyl cobyrinate hexaamide => Adenosyl cobinamide. ATP + Adenosyl cobyrinate hexaamide + (R)-1-Aminopropan-2-ol <=> ADP + Orthophosphate + Adenosyl cobinamide (R07302, EC 6.3.1.10). Catalysed by adenosylcobinamide-phosphate synthase: HVS_12385.
Step 4: Adenosyl cobinamide => Adenosyl cobinamide phosphate. Adenosyl cobinamide + ATP <=> Adenosyl cobinamide phosphate + ADP (R05221, EC 2.7.1.156). Catalysed by adenosylcobinamide kinase / adenosylcobinamide-phosphate guanylyltransferase: cobU (HVS_12380). Alternatively: Adenosyl cobinamide + GTP <=> Adenosyl cobinamide phosphate + GDP (R06558, EC 2.7.1.156). Catalysed by adenosylcobinamide kinase / adenosylcobinamide-phosphate guanylyltransferase: cobU.
* Alternative to steps 3-4: Adenosyl cobyrinate hexaamide => Adenosyl cobinamide phosphate. Adenosyl cobyrinate hexaamide + D-1-Aminopropan-2-ol O-phosphate + ATP <=> Adenosyl cobinamide phosphate + ADP + Orthophosphate (R06529, EC 6.3.1.10). Catalysed by adenosylcobinamide-phosphate synthase: HVS_12385.
Step 5: Adenosyl cobinamide phosphate => Adenosine-GDP-cobinamide. Adenosyl cobinamide phosphate + GTP <=> Adenosine-GDP-cobinamide + Diphosphate (R05222, EC 2.7.7.62). Catalysed by adenosylcobinamide kinase / adenosylcobinamide-phosphate guanylyltransferase: cobU.
Step 6: New starting compound: Dimethylbenzimidazole => N1-(5-Phospho-alpha-D-ribosyl)-5,6-dimethylbenzimidazole. Nicotinate D-ribonucleotide + Dimethylbenzimidazole <=> Nicotinate + N1-(5-Phospho-alpha-D-ribosyl)-5,6-dimethylbenzimidazole + H+ (R04148, EC 2.4.2.21). Catalysed by nicotinate-nucleotide--dimethylbenzimidazole phosphoribosyltransferase: cobT (HVS_11130).
Step 7: N1-(5-Phospho-alpha-D-ribosyl)-5,6-dimethylbenzimidazole => alpha-Ribazole. N1-(5-Phospho-alpha-D-ribosyl)-5,6-dimethylbenzimidazole + H2O <=> alpha-Ribazole + Orthophosphate (R04594, EC 3.1.3.73). Catalysed by alpha-ribazole phosphatase: cobC (HVS_12370).
Step 8: Adenosine-GDP-cobinamide + alpha-Ribazole => Cobamide coenzyme. Cobamide coenzyme + GMP <=> Adenosine-GDP-cobinamide + alpha-Ribazole (R05223, EC 2.7.8.26). Catalysed by adenosylcobinamide-GDP ribazoletransferase: cobS (HVS_12375).

## Reaction sequence 10 (genes listed for only part of it)
Step 1: GTP => 2,5-Diamino-6-(5-phospho-D-ribosylamino)pyrimidin-4(3H)-one. GTP + 4 H2O <=> Formate + 2,5-Diamino-6-(5-phospho-D-ribosylamino)pyrimidin-4(3H)-one + 2 Orthophosphate (R00425, EC 3.5.4.25). Catalysed by 3,4-dihydroxy 2-butanone 4-phosphate synthase / GTP cyclohydrolase II: ribBA (HVS_05475).
Step 2: 2,5-Diamino-6-(5-phospho-D-ribosylamino)pyrimidin-4(3H)-one => 5-Amino-6-(5'-phosphoribosylamino)uracil. 2,5-Diamino-6-(5-phospho-D-ribosylamino)pyrimidin-4(3H)-one + H2O <=> 5-Amino-6-(5'-phosphoribosylamino)uracil + Ammonia (R03459, EC 3.5.4.26). Catalysed by diaminohydroxyphosphoribosylaminopyrimidine deaminase / 5-amino-6-(5-phosphoribosylamino)uracil reductase: ribD (HVS_05465).
Step 3: 5-Amino-6-(5'-phosphoribosylamino)uracil => 5-Amino-6-(5'-phospho-D-ribitylamino)uracil. 5-Amino-6-(5'-phospho-D-ribitylamino)uracil + NADP+ <=> 5-Amino-6-(5'-phosphoribosylamino)uracil + NADPH + H+ (R03458, EC 1.1.1.193). Catalysed by diaminohydroxyphosphoribosylaminopyrimidine deaminase / 5-amino-6-(5-phosphoribosylamino)uracil reductase: ribD.
Step 4: 5-Amino-6-(5'-phospho-D-ribitylamino)uracil => 5-Amino-6-(1-D-ribitylamino)uracil. Reaction R07280. No gene is listed for this step.
Step 5: New starting compound: D-Ribulose 5-phosphate => L-3,4-Dihydroxybutan-2-one 4-phosphate. D-Ribulose 5-phosphate <=> L-3,4-Dihydroxybutan-2-one 4-phosphate + Formate (R07281, EC 4.1.99.12). Catalysed by 3,4-dihydroxy 2-butanone 4-phosphate synthase / GTP cyclohydrolase II: ribBA.
Step 6: 5-Amino-6-(1-D-ribitylamino)uracil + L-3,4-Dihydroxybutan-2-one 4-phosphate => 6,7-Dimethyl-8-(D-ribityl)lumazine. 5-Amino-6-(1-D-ribitylamino)uracil + L-3,4-Dihydroxybutan-2-one 4-phosphate <=> 6,7-Dimethyl-8-(D-ribityl)lumazine + 2 H2O + Orthophosphate (R04457, EC 2.5.1.78). Catalysed by 6,7-dimethyl-8-ribityllumazine synthase: ribH (HVS_05480).
Step 7: 6,7-Dimethyl-8-(D-ribityl)lumazine => Riboflavin. 2 6,7-Dimethyl-8-(D-ribityl)lumazine <=> Riboflavin + 5-Amino-6-(1-D-ribitylamino)uracil (R00066, EC 2.5.1.9). Catalysed by riboflavin synthase: ribE (HVS_05470).
Step 8: Riboflavin => FMN. ATP + Riboflavin <=> ADP + FMN (R00549, EC 2.7.1.26). Catalysed by riboflavin kinase / FMN adenylyltransferase: ribF (HVS_10660).
Step 9: FMN => FAD. ATP + FMN <=> Diphosphate + FAD (R00161, EC 2.7.7.2). Catalysed by riboflavin kinase / FMN adenylyltransferase: ribF.

## Reaction sequence 11 (genes listed for only part of it)
Step 1: L-Glutamyl-tRNA(Glu) => (S)-4-Amino-5-oxopentanoate. L-Glutamyl-tRNA(Glu) + NADPH + H+ <=> (S)-4-Amino-5-oxopentanoate + tRNA(Glu) + NADP+ (R04109, EC 1.2.1.70). Catalysed by glutamyl-tRNA reductase: hemA (HVS_02690).
Step 2: (S)-4-Amino-5-oxopentanoate => 5-Aminolevulinate. 5-Aminolevulinate <=> (S)-4-Amino-5-oxopentanoate (R02272, EC 5.4.3.8). Catalysed by glutamate-1-semialdehyde 2,1-aminomutase: hemL (HVS_02715).
Step 3: 5-Aminolevulinate => Porphobilinogen. 2 5-Aminolevulinate <=> Porphobilinogen + 2 H2O (R00036, EC 4.2.1.24). Catalysed by porphobilinogen synthase: hemB (HVS_02710).
Step 4: Porphobilinogen => Hydroxymethylbilane. 4 Porphobilinogen + H2O <=> Hydroxymethylbilane + 4 Ammonia (R00084, EC 2.5.1.61). Catalysed by hydroxymethylbilane synthase: hemC (HVS_02700).
Step 5: Hydroxymethylbilane => Uroporphyrinogen III. Hydroxymethylbilane <=> Uroporphyrinogen III + H2O (R03165, EC 4.2.1.75). Catalysed by uroporphyrinogen III methyltransferase / synthase: cysG (HVS_02705).
Step 6: Uroporphyrinogen III => Precorrin 2. 2 S-Adenosyl-L-methionine + Uroporphyrinogen III <=> 2 S-Adenosyl-L-homocysteine + Precorrin 2 (R03194, EC 2.1.1.107). Catalysed by uroporphyrinogen III methyltransferase / synthase: cysG.
Step 7: Precorrin 2 => Sirohydrochlorin. Precorrin 2 + NAD+ <=> Sirohydrochlorin + NADH + H+ (R03947, EC 1.3.1.76). Catalysed by precorrin-2 dehydrogenase: sirC (HVS_02695).
Step 8: Sirohydrochlorin => Siroheme. Reaction R02864. No gene is listed for this step.

## Reaction sequence 12 (genes listed for only part of it)
Step 1: GTP => 2,5-Diamino-6-(5-phospho-D-ribosylamino)pyrimidin-4(3H)-one. Reaction R00425 (ribBA), as in step 1 of reaction sequence 10.
Step 2: 2,5-Diamino-6-(5-phospho-D-ribosylamino)pyrimidin-4(3H)-one => Dihydroneopterin phosphate. Reaction R11072. No gene is listed for this step.
Step 3: Dihydroneopterin phosphate => 7,8-Dihydroneopterin. Reaction R04621. No gene is listed for this step.
Step 4: 7,8-Dihydroneopterin => 6-(Hydroxymethyl)-7,8-dihydropterin. 7,8-Dihydroneopterin <=> Glycolaldehyde + 6-(Hydroxymethyl)-7,8-dihydropterin (R03504, EC 4.1.2.25). Catalysed by 7,8-dihydroneopterin aldolase/epimerase/oxygenase: folB (HVS_14930).
Step 5: 6-(Hydroxymethyl)-7,8-dihydropterin => 6-Hydroxymethyl-7,8-dihydropterin diphosphate. ATP + 6-(Hydroxymethyl)-7,8-dihydropterin <=> AMP + 6-Hydroxymethyl-7,8-dihydropterin diphosphate (R03503, EC 2.7.6.3). Catalysed by 2-amino-4-hydroxy-6-hydroxymethyldihydropteridine diphosphokinase: sulD (HVS_14925).
Step 6: From the product of step 4: 6-(Hydroxymethyl)-7,8-dihydropterin => Dihydropteroate. 6-(Hydroxymethyl)-7,8-dihydropterin + 4-Aminobenzoate <=> Dihydropteroate + H2O (R03066, EC 2.5.1.15). Catalysed by dihydropteroate synthase: folP (HVS_14935).
Step 7: From the product of step 5: 6-Hydroxymethyl-7,8-dihydropterin diphosphate => Dihydropteroate. 6-Hydroxymethyl-7,8-dihydropterin diphosphate + 4-Aminobenzoate <=> Diphosphate + Dihydropteroate (R03067, EC 2.5.1.15). Catalysed by dihydropteroate synthase: folP.
Step 8: Dihydropteroate => Dihydrofolate. ATP + Dihydropteroate + L-Glutamate <=> ADP + Orthophosphate + Dihydrofolate (R02237, EC 6.3.2.12, 6.3.2.17). Catalysed by dihydrofolate synthase / folylpolyglutamate synthase: fgs (HVS_11460).
Step 9: Dihydrofolate <=> Tetrahydrofolate. Tetrahydrofolate + NAD+ <=> Dihydrofolate + NADH + H+ (R00936, EC 1.5.1.3). Catalysed by dihydrofolate reductase: dfrA (HVS_10735). Alternatively: Tetrahydrofolate + NADP+ <=> Dihydrofolate + NADPH + H+ (R00939, EC 1.5.1.3). Catalysed by dihydrofolate reductase: dfrA.

## Reaction sequence 13 (genes listed for only part of it)
Step 1: Sulfur-carrier protein => Adenylyl-[sulfur-carrier protein]. Sulfur-carrier protein + ATP <=> Adenylyl-[sulfur-carrier protein] + Diphosphate (R07459, EC 2.7.7.73). Catalysed by sulfur carrier protein ThiS adenylyltransferase: thiF (HVS_07280).
Step 2: Adenylyl-[sulfur-carrier protein] => Thiocarboxy-[sulfur-carrier protein]. [Enzyme]-S-sulfanylcysteine + Adenylyl-[sulfur-carrier protein] + Reduced acceptor <=> AMP + Thiocarboxy-[sulfur-carrier protein] + [Enzyme]-cysteine + Acceptor (R07461, EC 2.8.1.4). Catalysed by tRNA uracil 4-sulfurtransferase: thiI (HVS_07590).
Step 3: New starting compound: L-Tyrosine => Iminoglycine. L-Tyrosine + S-Adenosyl-L-methionine + Reduced acceptor <=> Iminoglycine + 4-Cresol + 5'-Deoxyadenosine + L-Methionine + Acceptor (R10246, EC 4.1.99.19). Catalysed by 2-iminoacetate synthase: thiH1 (HVS_07275), thiH3 (HVS_12680).
Step 4: 1-Deoxy-D-xylulose 5-phosphate + Iminoglycine + Thiocarboxy-[sulfur-carrier protein] => 2-[(2R,5Z)-2-Carboxy-4-methylthiazol-5(2H)-ylidene]ethyl phosphate. 1-Deoxy-D-xylulose 5-phosphate + Iminoglycine + Thiocarboxy-[sulfur-carrier protein] <=> 2-[(2R,5Z)-2-Carboxy-4-methylthiazol-5(2H)-ylidene]ethyl phosphate + Sulfur-carrier protein + 2 H2O (R10247, EC 2.8.1.10). Catalysed by thiazole synthase: thiG (HVS_07270).
Step 5: 2-[(2R,5Z)-2-Carboxy-4-methylthiazol-5(2H)-ylidene]ethyl phosphate => 2-(2-Carboxy-4-methylthiazol-5-yl)ethyl phosphate. Reaction R09977. No gene is listed for this step.
Step 6: New starting compound: Aminoimidazole ribotide => 4-Amino-2-methyl-5-(phosphooxymethyl)pyrimidine. Aminoimidazole ribotide + S-Adenosyl-L-methionine <=> 4-Amino-2-methyl-5-(phosphooxymethyl)pyrimidine + 5'-Deoxyadenosine + L-Methionine + Formate + CO (R03472, EC 4.1.99.17). Catalysed by phosphomethylpyrimidine synthase: thiC (HVS_07290).
Step 7: 4-Amino-2-methyl-5-(phosphooxymethyl)pyrimidine => 4-Amino-5-hydroxymethyl-2-methylpyrimidine diphosphate. Reaction R04509. No gene is listed for this step.
Step 8: 4-Amino-5-hydroxymethyl-2-methylpyrimidine diphosphate + 2-(2-Carboxy-4-methylthiazol-5-yl)ethyl phosphate => Thiamin monophosphate. 4-Amino-5-hydroxymethyl-2-methylpyrimidine diphosphate + 2-(2-Carboxy-4-methylthiazol-5-yl)ethyl phosphate <=> Thiamin monophosphate + Diphosphate + CO2 (R10712, EC 2.5.1.3). Catalysed by thiamine-phosphate pyrophosphorylase: thiE (HVS_07285).
Step 9: Thiamin monophosphate => Thiamin diphosphate. Reaction R00617. No gene is listed for this step.

## Further reactions
* L-Glutamate => L-Glutamyl-tRNA(Glu). tRNA(Glu) + L-Glutamate + ATP <=> L-Glutamyl-tRNA(Glu) + Diphosphate + AMP (R05578, EC 6.1.1.24). Catalysed by nondiscriminating glutamyl-tRNA synthetase: gltX (HVS_15990).
* L-Formylkynurenine => L-Kynurenine. L-Formylkynurenine + H2O <=> Formate + L-Kynurenine (R01959, EC 3.5.1.9). Catalysed by arylformamidase: kynB (HVS_15655).
* D-Fructose 6-phosphate => D-Mannose 6-phosphate. D-Mannose 6-phosphate <=> D-Fructose 6-phosphate (R00772, EC 5.3.1.8). Catalysed by mannose-6-phosphate isomerase: gmuF (HVS_05195).
* D-Mannose 1-phosphate => GDP-mannose. GTP + D-Mannose 1-phosphate <=> Diphosphate + GDP-mannose (R00885, EC 2.7.7.13). Catalysed by mannose-1-phosphate guanylyltransferase: hddC2 (HVS_04255).
* D-Glucose 1-phosphate => UDP-glucose. UTP + D-Glucose 1-phosphate <=> Diphosphate + UDP-glucose (R00289, EC 2.7.7.9). Catalysed by UTP--glucose-1-phosphate uridylyltransferase: gtaB (HVS_01240).
* UDP-glucose => UDP-glucuronate. UDP-glucose + H2O + 2 NAD+ <=> UDP-glucuronate + 2 NADH + 2 H+ (R00286, EC 1.1.1.22). Catalysed by UDPglucose 6-dehydrogenase: tuaD (HVS_06225).
* Thiamine => Thiamin diphosphate. ATP + Thiamine <=> AMP + Thiamin diphosphate (R00619, EC 2.7.6.2). Catalysed by thiamine pyrophosphokinase: thiN (HVS_07200).
* L-Glutamine => Carbamoyl phosphate. 2 ATP + L-Glutamine + HCO3- + H2O <=> 2 ADP + Orthophosphate + L-Glutamate + Carbamoyl phosphate (R00575, EC 6.3.5.5). Catalysed by carbamoyl-phosphate synthase large subunit: carB (HVS_02545).
* Carbamoyl phosphate => N-Carbamoyl-L-aspartate. Carbamoyl phosphate + L-Aspartate <=> Orthophosphate + N-Carbamoyl-L-aspartate (R01397, EC 2.1.3.2). Catalysed by aspartate carbamoyltransferase catalytic subunit: pyrB (HVS_09065).
* N-Carbamoyl-L-aspartate => (S)-Dihydroorotate. (S)-Dihydroorotate + H2O <=> N-Carbamoyl-L-aspartate (R01993, EC 3.5.2.3). Catalysed by dihydroorotase: pyrC (HVS_09060).
* (S)-Dihydroorotate => Orotate. (S)-Dihydroorotate + NAD+ <=> Orotate + H+ + NADH (R01869, EC 1.3.1.14). Catalysed by dihydroorotate dehydrogenase electron transfer subunit: pyrK1 (HVS_09050); dihydroorotate dehydrogenase (NAD+) catalytic subunit: pyrD (HVS_09045).
* Orotidine 5'-phosphate => UMP. Orotidine 5'-phosphate <=> UMP + CO2 (R00965, EC 4.1.1.23). Catalysed by orotidine-5'-phosphate decarboxylase: HVS_09055.
* 8-Amino-7-(carboxyamino)nonanoate => Dethiobiotin. 8-Amino-7-(carboxyamino)nonanoate + ATP <=> Dethiobiotin + ADP + Orthophosphate (R12934, EC 6.3.3.3). Catalysed by dethiobiotin synthetase: bioD1.
* D-Ribose 5-phosphate + D-Glyceraldehyde 3-phosphate + L-Glutamine => Pyridoxal phosphate. D-Ribose 5-phosphate + D-Glyceraldehyde 3-phosphate + L-Glutamine <=> Pyridoxal phosphate + L-Glutamate + 3 H2O + Orthophosphate (R10089, EC 4.3.3.6). Catalysed by pyridoxal 5'-phosphate synthase pdxS subunit: pdxS (HVS_06425).
* Chorismate => 4-Amino-4-deoxychorismate. Chorismate + L-Glutamine <=> 4-Amino-4-deoxychorismate + L-Glutamate (R01716, EC 2.6.1.85). Catalysed by para-aminobenzoate synthetase component I: pabB (HVS_15895).
* 4-Amino-4-deoxychorismate => 4-Aminobenzoate. 4-Amino-4-deoxychorismate <=> 4-Aminobenzoate + Pyruvate (R05553, EC 4.1.3.38). Catalysed by 4-amino-4-deoxychorismate lyase: pabC (HVS_15900).
* Phylloquinone => Phylloquinol. Phylloquinone + NADH + H+ <=> Phylloquinol + NAD+ (R03816, EC 1.6.5.2). Catalysed by NAD(P)H dehydrogenase (quinone): pnpB2 (HVS_15920).
* GTP => 7,8-Dihydroneopterin 3'-triphosphate. GTP + H2O <=> 7,8-Dihydroneopterin 3'-triphosphate + Formate (R00424, EC 3.5.4.16). Catalysed by GTP cyclohydrolase IA: folE1 (HVS_06135), folE2 (HVS_15000).
* 7,8-Dihydroneopterin 3'-triphosphate => 6-Pyruvoyltetrahydropterin. 7,8-Dihydroneopterin 3'-triphosphate <=> 6-Pyruvoyltetrahydropterin + Triphosphate (R04286, EC 4.2.3.12). Catalysed by 6-pyruvoyltetrahydropterin/6-carboxytetrahydropterin synthase: queD (HVS_12030).
* 4-Methyl-5-(2-phosphooxyethyl)thiazole + 4-Amino-5-hydroxymethyl-2-methylpyrimidine diphosphate => Thiamin monophosphate. 4-Amino-5-hydroxymethyl-2-methylpyrimidine diphosphate + 4-Methyl-5-(2-phosphooxyethyl)thiazole <=> Diphosphate + Thiamin monophosphate (R03223, EC 2.5.1.3). Catalysed by thiamine-phosphate pyrophosphorylase: thiE.
* Menaquinone => Menaquinol. Menaquinone + H+ + NADH <=> Menaquinol + NAD+ (R02964, EC 1.6.5.2). Catalysed by NAD(P)H dehydrogenase (quinone): pnpB2.
* NAD+ => NADP+. ATP + NAD+ <=> ADP + NADP+ (R00104, EC 2.7.1.23). Catalysed by NAD+ kinase: ppnK (HVS_09900).
* 6-Hydroxymethyl-7,8-dihydropterin diphosphate => N-[(7,8-Dihydropterin-6-yl)methyl]-4-(beta-D-ribofuranosyl)aniline 5'-phosphate. 6-Hydroxymethyl-7,8-dihydropterin diphosphate + 4-(beta-D-Ribofuranosyl)aniline 5'-phosphate <=> N-[(7,8-Dihydropterin-6-yl)methyl]-4-(beta-D-ribofuranosyl)aniline 5'-phosphate + Diphosphate (R10339, EC 2.5.1.105). Catalysed by 7,8-dihydropterin-6-yl-methyl-4-(beta-D-ribofuranosyl)aminobenzene 5'-phosphate synthase: HVS_02195.
* Dihydrofolate <=> Folate. Dihydrofolate + NAD+ <=> Folate + NADH + H+ (R02235, EC 1.5.1.3). Catalysed by dihydrofolate reductase: dfrA.
* Folate => Tetrahydrofolate. Tetrahydrofolate + 2 NAD+ <=> Folate + 2 NADH + 2 H+ (R00937, EC 1.5.1.3). Catalysed by dihydrofolate reductase: dfrA.
* Tetrahydrofolate <=> THF-L-glutamate. ATP + Tetrahydrofolate + L-Glutamate <=> ADP + Orthophosphate + THF-L-glutamate (R00942, EC 6.3.2.17). Catalysed by dihydrofolate synthase / folylpolyglutamate synthase: fgs.
* Folate => Tetrahydrofolate. Tetrahydrofolate + 2 NADP+ <=> Folate + 2 NADPH + 2 H+ (R00940, EC 1.5.1.3). Catalysed by dihydrofolate reductase: dfrA.
* Dihydrofolate <=> Folate. Dihydrofolate + NADP+ <=> Folate + NADPH + H+ (R02236, EC 1.5.1.3). Catalysed by dihydrofolate reductase: dfrA.
* UDP-glucuronate <=> UDP-D-galacturonate (R01385, EC 5.1.3.6). Catalysed by UDP-glucuronate 4-epimerase: strE1 (HVS_06220), HVS_13650.
* L-Methionine => S-Adenosyl-L-methionine. Orthophosphate + Diphosphate + S-Adenosyl-L-methionine <=> ATP + L-Methionine + H2O (R00177, EC 2.5.1.6). Catalysed by S-adenosylmethionine synthetase: metK (HVS_01365).
* Cob(I)alamin => Cobamide coenzyme. ATP + Cob(I)alamin <=> Triphosphate + Cobamide coenzyme (R01492, EC 2.5.1.17). Catalysed by cob(I)alamin adenosyltransferase: btuR.
* L-Cysteine => [Enzyme]-S-sulfanylcysteine. [Enzyme]-cysteine + L-Cysteine <=> [Enzyme]-S-sulfanylcysteine + L-Alanine (R07460, EC 2.8.1.7). Catalysed by cysteine desulfurase: nifS (HVS_07585), iscS (HVS_08190).
* 7,8-Dihydrobiopterin => Tetrahydrobiopterin. Tetrahydrobiopterin + NADP+ <=> 7,8-Dihydrobiopterin + NADPH + H+ (R11765, EC 1.5.1.3). Catalysed by dihydrofolate reductase: dfrA.
* THF-polyglutamate <=> THF-polyglutamate. ATP + THF-polyglutamate(n) + L-Glutamate <=> ADP + Orthophosphate + THF-polyglutamate(n+1) (R04241, EC 6.3.2.17). Catalysed by dihydrofolate synthase / folylpolyglutamate synthase: fgs.

The pathway described above: Biosynthesis of cofactors - Acetivibrio saccincola
KEGG pathway hsc01240
Class: Pathway map

## Modules complete in this genome
* Adenine ribonucleotide biosynthesis, IMP => ADP,ATP (M00049)
* Pyrimidine ribonucleotide biosynthesis, UMP => UDP/UTP,CDP/CTP (M00052)
* C1-unit interconversion, prokaryotes (M00140)
* NAD biosynthesis, aspartate => quinolinate => NAD (M00115)
* Pantothenate biosynthesis, valine/L-aspartate => pantothenate (M00119)
* Coenzyme A biosynthesis, pantothenate => CoA (M00120)
* Biotin biosynthesis, pimeloyl-ACP/CoA => biotin (M00123)
* Pimeloyl-ACP biosynthesis, BioC-BioH pathway, malonyl-ACP => pimeloyl-ACP (M00572)
